Pathway: Microbial metabolism in diverse environments - Peteryoungia desertarenae (part 2 of 2)
KEGG pathway pdes01120
Organism: Peteryoungia desertarenae (Prokaryotes > Bacteria > Alphaproteobacteria > Peteryoungia)
The steps and any description are KEGG's general ones. This genome's genes are matched to them by orthology.
Only part of this genome's gene assignments is listed here.

Further reactions:
- L-Glutamate <=> L-Glutamine. 2 L-Glutamate + NADP+ <=> L-Glutamine + 2-Oxoglutarate + NADPH + H+ (R00114, EC 1.4.1.13). Catalysed by glutamate synthase (NADPH) large chain: gltB; glutamate synthase (NADPH) small chain: FE840_000270.
- L-Glutamate <=> 2-Oxoglutarate. L-Glutamate + NAD+ + H2O <=> 2-Oxoglutarate + Ammonia + NADH + H+ (R00243, EC 1.4.1.2). Catalysed by glutamate dehydrogenase: FE840_004345.
- 2-Oxoglutarate <=> Succinyl-CoA. 2-Oxoglutarate + CoA + NAD+ <=> Succinyl-CoA + CO2 + NADH + H+ (R08549, EC 1.2.1.105). Catalysed by 2-oxoglutarate dehydrogenase E1 component: FE840_003320; dihydrolipoyl dehydrogenase: FE840_003300, lpdA; 2-oxoglutarate dehydrogenase E2 component (dihydrolipoamide succinyltransferase): odhB (FE840_003315).
- 4-Aminobutanoate <=> Succinate semialdehyde. 4-Aminobutanoate + 2-Oxoglutarate <=> Succinate semialdehyde + L-Glutamate (R01648, EC 2.6.1.19). Catalysed by 4-aminobutyrate aminotransferase: FE840_001100.
- L-Glutamate <=> L-Glutamyl-tRNA(Glu). tRNA(Glu) + L-Glutamate + ATP <=> L-Glutamyl-tRNA(Glu) + Diphosphate + AMP (R05578, EC 6.1.1.17). Catalysed by glutamyl-tRNA synthetase: FE840_001555.
- (S)-4-Amino-5-oxopentanoate <=> 5-Aminolevulinate. 5-Aminolevulinate <=> (S)-4-Amino-5-oxopentanoate (R02272, EC 5.4.3.8). Catalysed by glutamate-1-semialdehyde 2,1-aminomutase: FE840_019060.
- 5-Aminolevulinate <=> Porphobilinogen. 2 5-Aminolevulinate <=> Porphobilinogen + 2 H2O (R00036, EC 4.2.1.24). Catalysed by porphobilinogen synthase: hemB (FE840_011135).
- Porphobilinogen <=> Hydroxymethylbilane. 4 Porphobilinogen + H2O <=> Hydroxymethylbilane + 4 Ammonia (R00084, EC 2.5.1.61). Catalysed by hydroxymethylbilane synthase: hemC (FE840_003400).
- Hydroxymethylbilane <=> Uroporphyrinogen III. Hydroxymethylbilane <=> Uroporphyrinogen III + H2O (R03165, EC 4.2.1.75). Catalysed by uroporphyrinogen-III synthase: FE840_003405.
- Uroporphyrinogen III <=> Precorrin 2. 2 S-Adenosyl-L-methionine + Uroporphyrinogen III <=> 2 S-Adenosyl-L-homocysteine + Precorrin 2 (R03194, EC 2.1.1.107). Catalysed by uroporphyrin-III C-methyltransferase / precorrin-2 dehydrogenase / sirohydrochlorin ferrochelatase: cobA (FE840_013230), FE840_020070; uroporphyrin-III C-methyltransferase: cobA (FE840_014255).
- Precorrin 2 <=> Sirohydrochlorin. Precorrin 2 + NAD+ <=> Sirohydrochlorin + NADH + H+ (R03947, EC 1.3.1.76). Catalysed by uroporphyrin-III C-methyltransferase / precorrin-2 dehydrogenase / sirohydrochlorin ferrochelatase: cobA, FE840_020070.
- Isocitrate <=> Glyoxylate. Isocitrate <=> Succinate + Glyoxylate (R00479, EC 4.1.3.1). Catalysed by isocitrate/methylisocitrate lyase: aceA (FE840_007580).
- 3-Phospho-D-glycerate <=> 3-Phosphonooxypyruvate. 3-Phospho-D-glycerate + NAD+ <=> 3-Phosphonooxypyruvate + NADH + H+ (R01513, EC 1.1.1.95). Catalysed by D-3-phosphoglycerate dehydrogenase / 2-oxoglutarate reductase: FE840_017255.
- Glycerone phosphate <=> Methylglyoxal. Glycerone phosphate <=> Methylglyoxal + Orthophosphate (R01016, EC 4.2.3.3). Catalysed by methylglyoxal synthase: FE840_005550.
- D-Fructose 6-phosphate <=> D-Fructose 1,6-bisphosphate. Diphosphate + D-Fructose 6-phosphate <=> Orthophosphate + D-Fructose 1,6-bisphosphate (R00764, EC 2.7.1.90). Catalysed by diphosphate-dependent phosphofructokinase: FE840_015640.
- D-Ribose 5-phosphate <=> 5-Phospho-alpha-D-ribose 1-diphosphate. ATP + D-Ribose 5-phosphate <=> AMP + 5-Phospho-alpha-D-ribose 1-diphosphate (R01049, EC 2.7.6.1). Catalysed by ribose-phosphate pyrophosphokinase: FE840_016160.
- D-Lysine <=> 6-Amino-2-oxohexanoate. D-Lysine + 2-Oxo acid <=> 6-Amino-2-oxohexanoate + D-Amino acid (R02851, EC 2.6.1.21). Catalysed by D-alanine transaminase: FE840_013190.
- L-Serine <=> O-Acetyl-L-serine. L-Serine + Acetyl-CoA <=> O-Acetyl-L-serine + CoA (R00586, EC 2.3.1.30). Catalysed by serine O-acetyltransferase: cysE (FE840_012760).
- Hydrogen sulfide + O-Acetyl-L-serine <=> Acetate + L-Cysteine. O-Acetyl-L-serine + Hydrogen sulfide <=> L-Cysteine + Acetate (R00897, EC 2.5.1.47). Catalysed by cysteine synthase: cysK (FE840_006205), FE840_012385.
- L-Serine <=> 5,10-Methylenetetrahydromethanopterin. L-Serine + 5,6,7,8-Tetrahydromethanopterin <=> 5,10-Methylenetetrahydromethanopterin + Glycine + H2O (R09099, EC 2.1.2.1). Catalysed by glycine hydroxymethyltransferase: FE840_011155.
- 2-Phospho-D-glycerate <=> 3-Phospho-D-glycerate (R01518, EC 5.4.2.11). Catalysed by 2,3-bisphosphoglycerate-dependent phosphoglycerate mutase: FE840_005530.
- alpha-D-Glucose 6-phosphate <=> beta-D-Fructose 6-phosphate (R02740, EC 5.3.1.9). Catalysed by glucose-6-phosphate isomerase: pgi.
- Homogentisate <=> 4-Maleylacetoacetate. Homogentisate + Oxygen <=> 4-Maleylacetoacetate (R02519, EC 1.13.11.5). Catalysed by homogentisate 1,2-dioxygenase: FE840_020345.
- 4-Maleylacetoacetate <=> 4-Fumarylacetoacetate (R03181, EC 5.2.1.2). Catalysed by maleylacetoacetate isomerase: maiA (FE840_020355).
- 3-Fumarylpyruvate <=> Fumarate + Pyruvate. 3-Fumarylpyruvate + H2O <=> Fumarate + Pyruvate (R01085, EC 3.7.1.20). Catalysed by fumarylpyruvate hydrolase: FE840_000355.
- 3,4-Dihydroxybenzoate <=> 3-Carboxy-cis,cis-muconate. 3,4-Dihydroxybenzoate + Oxygen <=> 3-Carboxy-cis,cis-muconate (R01631, EC 1.13.11.3). Catalysed by protocatechuate 3,4-dioxygenase, alpha subunit: pcaG (FE840_002065); protocatechuate 3,4-dioxygenase, beta subunit: pcaH (FE840_002070).
- Formate <=> CO2. Formate + NAD+ <=> H+ + CO2 + NADH (R00519, EC 1.17.1.9). Catalysed by formate dehydrogenase major subunit: fdhF (FE840_003190); formate dehydrogenase iron-sulfur subunit: FE840_003195; formate dehydrogenase subunit delta: FE840_003180.
- 4-Hydroxybenzoate <=> 3,4-Dihydroxybenzoate. 4-Hydroxybenzoate + Oxygen + NADPH + H+ <=> 3,4-Dihydroxybenzoate + NADP+ + H2O (R01298, EC 1.14.13.2). Catalysed by p-hydroxybenzoate 3-monooxygenase: pobA (FE840_018650).
- 2,3-Dihydroxytoluene <=> 2-Hydroxy-6-keto-2,4-heptadienoate. 2,3-Dihydroxytoluene + Oxygen <=> 2-Hydroxy-6-keto-2,4-heptadienoate (R04089, EC 1.13.11.2). Catalysed by catechol 2,3-dioxygenase: FE840_008475.
- S-(Hydroxymethyl)glutathione <=> S-Formylglutathione. S-(Hydroxymethyl)glutathione + NAD+ <=> S-Formylglutathione + NADH + H+ (R06983, EC 1.1.1.284). Catalysed by S-(hydroxymethyl)glutathione dehydrogenase / alcohol dehydrogenase: FE840_014045.
- S-Formylglutathione <=> Formate. S-Formylglutathione + H2O <=> Formate + Glutathione (R00527, EC 3.1.2.12). Catalysed by S-formylglutathione hydrolase: fghA (FE840_014070).
- Methylamine <=> N-Methyl-L-glutamate. Methylamine + L-Glutamate <=> Ammonia + N-Methyl-L-glutamate (R01586, EC 2.1.1.21). Catalysed by methylamine---glutamate N-methyltransferase subunit A: FE840_000840; methylamine---glutamate N-methyltransferase subunit B: FE840_000845; methylamine---glutamate N-methyltransferase subunit C: FE840_000850.
- N-Methyl-L-glutamate <=> Formaldehyde. N-Methyl-L-glutamate + Acceptor + H2O <=> L-Glutamate + Formaldehyde + Reduced acceptor (R00609, EC 1.5.99.5). Catalysed by methylglutamate dehydrogenase subunit A: FE840_017000; methylglutamate dehydrogenase subunit B: FE840_016995; methylglutamate dehydrogenase subunit C: FE840_016990; methylglutamate dehydrogenase subunit D: FE840_016985.
- D-Gluconic acid <=> 6-Phospho-D-gluconate. ATP + D-Gluconic acid <=> ADP + 6-Phospho-D-gluconate (R01737, EC 2.7.1.12). Catalysed by gluconokinase: FE840_007685.
- D-Gluconic acid <=> 2-Keto-D-gluconic acid. D-Gluconic acid + FAD <=> 2-Keto-D-gluconic acid + FADH2 (R01741, EC 1.1.99.3). Catalysed by gluconate 2-dehydrogenase alpha chain: FE840_017535; gluconate 2-dehydrogenase gamma chain: FE840_017540.
- 2-Dehydro-3-deoxy-D-gluconate <=> (4S)-4,6-Dihydroxy-2,5-dioxohexanoate. 2-Dehydro-3-deoxy-D-gluconate + NAD+ <=> (4S)-4,6-Dihydroxy-2,5-dioxohexanoate + NADH + H+ (R01542, EC 1.1.1.127). Catalysed by 2-dehydro-3-deoxy-D-gluconate 5-dehydrogenase: kduD (FE840_018090).
- L-Aspartate 4-semialdehyde <=> (2S,4S)-4-Hydroxy-2,3,4,5-tetrahydrodipicolinate. L-Aspartate 4-semialdehyde + Pyruvate <=> (2S,4S)-4-Hydroxy-2,3,4,5-tetrahydrodipicolinate + H2O (R10147, EC 4.3.3.7). Catalysed by 4-hydroxy-tetrahydrodipicolinate synthase: FE840_010490, FE840_019150, FE840_019510.
- 3-Hydroxypimeloyl-CoA <=> 3-Oxopimeloyl-CoA. 3-Hydroxypimeloyl-CoA + NAD+ <=> 3-Oxopimeloyl-CoA + NADH + H+ (R05305, EC 1.1.1.35). Catalysed by 3-hydroxyacyl-CoA dehydrogenase / enoyl-CoA hydratase / 3-hydroxybutyryl-CoA epimerase: FE840_006985.
- Xanthine <=> Urate. Xanthine + NAD+ + H2O <=> Urate + NADH + H+ (R02103, EC 1.17.1.4). Catalysed by xanthine dehydrogenase small subunit: xdhA (FE840_001190); xanthine dehydrogenase large subunit: xdhB (FE840_001195).
- 5-Hydroxyisourate <=> 5-Hydroxy-2-oxo-4-ureido-2,5-dihydro-1H-imidazole-5-carboxylate. 5-Hydroxyisourate + H2O <=> 5-Hydroxy-2-oxo-4-ureido-2,5-dihydro-1H-imidazole-5-carboxylate (R06601, EC 3.5.2.17). Catalysed by 5-hydroxyisourate hydrolase: uraH (FE840_001250).
- (S)-Allantoin <=> Allantoate. (S)-Allantoin + H2O <=> Allantoate (R02425, EC 3.5.2.5). Catalysed by allantoinase: puuE (FE840_001295).
- Allantoate <=> (S)-Ureidoglycolate + Urea. Allantoate + H2O <=> (S)-Ureidoglycolate + Urea (R02422, EC 3.5.3.4). Catalysed by allantoicase: alc (FE840_001280).
- Urea <=> HCO3- + Ammonia. Urea + 2 H2O <=> HCO3- + 2 Ammonia (R13420, EC 3.5.1.5). Catalysed by urease subunit alpha: ureC (FE840_016865); urease subunit beta: FE840_016875; urease subunit gamma: FE840_016880.
- Ammonia <=> L-Glutamine. ATP + L-Glutamate + Ammonia <=> ADP + Orthophosphate + L-Glutamine (R00253, EC 6.3.1.2). Catalysed by glutamine synthetase: FE840_001270, FE840_007545, FE840_007695, FE840_010390, glnA (FE840_013420), FE840_015775.
- Acrylic acid <=> Acrylamide. Acrylic acid + Ammonia <=> Acrylamide + H2O (R05551, EC 3.5.1.4). Catalysed by amidase: FE840_010430, FE840_015975, FE840_019120.
- 3'-Phosphoadenylyl sulfate <=> Adenylyl sulfate. 3'-Phosphoadenylyl sulfate + H2O <=> Adenylyl sulfate + Orthophosphate (R00508, EC 3.1.3.7). Catalysed by 3'(2'), 5'-bisphosphate nucleotidase: cysQ (FE840_017005).
- Hydrogen sulfide <=> Polysulfide. n Hydrogen sulfide + n Quinone <=> Polysulfide + n Hydroquinone (R10152, EC 1.8.5.4). Catalysed by sulfide:quinone oxidoreductase: FE840_020450.
- 3-Oxoadipate <=> 3-Oxoadipyl-CoA. Succinyl-CoA + 3-Oxoadipate <=> Succinate + 3-Oxoadipyl-CoA (R02990, EC 2.8.3.6). Catalysed by 3-oxoadipate CoA-transferase, alpha subunit: FE840_002095; 3-oxoadipate CoA-transferase, beta subunit: FE840_002100.
- Thiosulfate <=> Sulfite. Thiosulfate + Cyanide ion <=> Sulfite + Thiocyanate (R01931, EC 2.8.1.1). Catalysed by thiosulfate/3-mercaptopyruvate sulfurtransferase: sseA (FE840_012375).
- D-Glucose 1-phosphate <=> UDP-glucose. UTP + D-Glucose 1-phosphate <=> Diphosphate + UDP-glucose (R00289, EC 2.7.7.9). Catalysed by UTP--glucose-1-phosphate uridylyltransferase: galU (FE840_000255).
- UDP-glucose <=> UDP-glucuronate. UDP-glucose + H2O + 2 NAD+ <=> UDP-glucuronate + 2 NADH + 2 H+ (R00286, EC 1.1.1.22). Catalysed by UDPglucose 6-dehydrogenase: FE840_006760.
- O-Phospho-L-serine <=> L-Serine. O-Phospho-L-serine + H2O <=> L-Serine + Orthophosphate (R00582, EC 3.1.3.3). Catalysed by phosphoserine phosphatase: serB (FE840_015280).
- Ethanol <=> Acetaldehyde. Ethanol + NAD+ <=> Acetaldehyde + NADH + H+ (R00754, EC 1.1.1.1). Catalysed by alcohol dehydrogenase: FE840_014205; S-(hydroxymethyl)glutathione dehydrogenase / alcohol dehydrogenase: FE840_014045; alcohol dehydrogenase, propanol-preferring: adhP (FE840_007925).
- D-Fructose 1-phosphate <=> Glycerone phosphate. D-Fructose 1-phosphate <=> Glycerone phosphate + D-Glyceraldehyde (R02568, EC 4.1.2.13). Catalysed by fructose-bisphosphate aldolase, class I: FE840_000005.
- alpha-D-Glucose <=> beta-D-Glucose (R01602, EC 5.1.3.3). Catalysed by aldose 1-epimerase: FE840_004035.
- beta-D-Glucose <=> beta-D-Glucose 6-phosphate. ATP + beta-D-Glucose <=> ADP + beta-D-Glucose 6-phosphate (R01600, EC 2.7.1.2). Catalysed by glucokinase: FE840_005545.
- alpha-D-Glucose <=> alpha-D-Glucose 6-phosphate. ATP + alpha-D-Glucose <=> ADP + alpha-D-Glucose 6-phosphate (R01786, EC 2.7.1.2). Catalysed by glucokinase: FE840_005545.
- D-Glucose 1-phosphate <=> alpha-D-Glucose 6-phosphate (R00959, EC 5.4.2.2). Catalysed by phosphoglucomutase: FE840_000410.
- Butanoyl-CoA <=> Crotonoyl-CoA. Butanoyl-CoA + FAD <=> FADH2 + Crotonoyl-CoA (R01175, EC 1.3.8.1). Catalysed by butyryl-CoA dehydrogenase: FE840_020310.
- myo-Inositol <=> 2,4,6/3,5-Pentahydroxycyclohexanone. myo-Inositol + NAD+ <=> 2,4,6/3,5-Pentahydroxycyclohexanone + NADH + H+ (R01183, EC 1.1.1.18). Catalysed by myo-inositol 2-dehydrogenase / D-chiro-inositol 1-dehydrogenase: iolG (FE840_001935), iolG (FE840_019555).
- 2,4,6/3,5-Pentahydroxycyclohexanone <=> 3D-3,5/4-Trihydroxycyclohexane-1,2-dione. 2,4,6/3,5-Pentahydroxycyclohexanone <=> 3D-3,5/4-Trihydroxycyclohexane-1,2-dione + H2O (R02782, EC 4.2.1.44). Catalysed by inosose dehydratase: iolE (FE840_001915).
- 3D-3,5/4-Trihydroxycyclohexane-1,2-dione <=> 5-Deoxy-D-glucuronate. 3D-3,5/4-Trihydroxycyclohexane-1,2-dione + H2O <=> 5-Deoxy-D-glucuronate (R08603, EC 3.7.1.22). Catalysed by 3D-(3,5/4)-trihydroxycyclohexane-1,2-dione acylhydrolase (decyclizing): iolD (FE840_001920).
- 5-Deoxy-D-glucuronate <=> 2-Deoxy-5-keto-D-gluconic acid (R08503, EC 5.3.1.30). Catalysed by 5-deoxy-glucuronate isomerase: iolB (FE840_001905).
- 2-Deoxy-5-keto-D-gluconic acid <=> 2-Deoxy-5-keto-D-gluconic acid 6-phosphate. 2-Deoxy-5-keto-D-gluconic acid + ATP <=> 2-Deoxy-5-keto-D-gluconic acid 6-phosphate + ADP (R05661, EC 2.7.1.92). Catalysed by 5-dehydro-2-deoxygluconokinase: iolC (FE840_001925).
- Pyridoxamine <=> Pyridoxal. Pyridoxamine + H2O + Oxygen <=> Pyridoxal + Ammonia + Hydrogen peroxide (R01710, EC 1.4.3.5). Catalysed by pyridoxamine 5'-phosphate oxidase: pdxH (FE840_008860).
- Pyridoxine <=> Pyridoxal. Pyridoxine + Oxygen <=> Pyridoxal + Hydrogen peroxide (R01711, EC 1.4.3.5). Catalysed by pyridoxamine 5'-phosphate oxidase: pdxH.
- L-Homoserine <=> O-Phospho-L-homoserine. ATP + L-Homoserine <=> ADP + O-Phospho-L-homoserine (R01771, EC 2.7.1.39). Catalysed by homoserine kinase type II: FE840_008980.
- O-Phospho-L-homoserine <=> L-Threonine. O-Phospho-L-homoserine + H2O <=> L-Threonine + Orthophosphate (R01466, EC 4.2.3.1). Catalysed by threonine synthase: FE840_009045.
- L-Threonine <=> Glycine. L-Threonine <=> Glycine + Acetaldehyde (R00751, EC 4.1.2.48). Catalysed by threonine aldolase: FE840_000295.
- L-Homoserine <=> L-Aspartate 4-semialdehyde. L-Homoserine + NAD+ <=> L-Aspartate 4-semialdehyde + NADH + H+ (R01773, EC 1.1.1.3). Catalysed by homoserine dehydrogenase: FE840_012650.
- L-Homoserine <=> L-Aspartate 4-semialdehyde. L-Homoserine + NADP+ <=> L-Aspartate 4-semialdehyde + NADPH + H+ (R01775, EC 1.1.1.3). Catalysed by homoserine dehydrogenase: FE840_012650.
- L-Homoserine <=> O-Succinyl-L-homoserine. Succinyl-CoA + L-Homoserine <=> CoA + O-Succinyl-L-homoserine (R01777, EC 2.3.1.46). Catalysed by homoserine O-succinyltransferase/O-acetyltransferase: FE840_004025.
- L-Rhamnose <=> L-Rhamnulose (R02437, EC 5.3.1.14). Catalysed by L-rhamnose isomerase / sugar isomerase: rhaI (FE840_001025).
- (S)-Lactaldehyde <=> (S)-Lactate. (S)-Lactaldehyde + NAD+ + H2O <=> (S)-Lactate + NADH + H+ (R01446, EC 1.2.1.22). Catalysed by lactaldehyde dehydrogenase / glycolaldehyde dehydrogenase: aldA.
- (S)-Lactate <=> Pyruvate. (S)-Lactate + NAD+ <=> Pyruvate + NADH + H+ (R00703, EC 1.1.1.27). Catalysed by L-lactate dehydrogenase: FE840_003215.
- D-Mannonate <=> D-Fructuronate. D-Mannonate + NAD+ <=> D-Fructuronate + NADH + H+ (R02454, EC 1.1.1.57). Catalysed by fructuronate reductase: FE840_017625.
- N-Succinyl-LL-2,6-diaminoheptanedioate <=> LL-2,6-Diaminoheptanedioate. N-Succinyl-LL-2,6-diaminoheptanedioate + H2O <=> Succinate + LL-2,6-Diaminoheptanedioate (R02734, EC 3.5.1.18). Catalysed by succinyl-diaminopimelate desuccinylase: dapE (FE840_006560).
- LL-2,6-Diaminoheptanedioate <=> meso-2,6-Diaminoheptanedioate (R02735, EC 5.1.1.7). Catalysed by diaminopimelate epimerase: FE840_004210.
- meso-2,6-Diaminoheptanedioate <=> L-Lysine. meso-2,6-Diaminoheptanedioate <=> L-Lysine + CO2 (R00451, EC 4.1.1.20). Catalysed by diaminopimelate decarboxylase: lysA (FE840_002885).
- Vanillate <=> 3,4-Dihydroxybenzoate. Vanillate + Oxygen + NADH + H+ <=> 3,4-Dihydroxybenzoate + NAD+ + H2O + Formaldehyde (R05274, EC 1.14.13.82). Catalysed by vanillate monooxygenase: FE840_020065; vanillate monooxygenase ferredoxin subunit: FE840_020055.
- 2-Carboxy-2,5-dihydro-5-oxofuran-2-acetate <=> 3-Carboxy-cis,cis-muconate (R03307, EC 5.5.1.2). Catalysed by 3-carboxy-cis,cis-muconate cycloisomerase: FE840_002060.
- 2-Carboxy-2,5-dihydro-5-oxofuran-2-acetate <=> 2-Oxo-2,3-dihydrofuran-5-acetate. 2-Carboxy-2,5-dihydro-5-oxofuran-2-acetate <=> 2-Oxo-2,3-dihydrofuran-5-acetate + CO2 (R03470, EC 4.1.1.44). Catalysed by 4-carboxymuconolactone decarboxylase: pcaC (FE840_002075).
- 3-Hydroxy-3-(4-methylpent-3-en-1-yl)glutaryl-CoA <=> 7-Methyl-3-oxo-6-octenoyl-CoA. 3-Hydroxy-3-(4-methylpent-3-en-1-yl)glutaryl-CoA <=> 7-Methyl-3-oxo-6-octenoyl-CoA + Acetate (R08090, EC 4.1.3.4). Catalysed by hydroxymethylglutaryl-CoA lyase: FE840_020185.
- (2E)-5-Methylhexa-2,4-dienoyl-CoA <=> 3-Hydroxy-5-methylhex-4-enoyl-CoA. (2E)-5-Methylhexa-2,4-dienoyl-CoA + H2O <=> 3-Hydroxy-5-methylhex-4-enoyl-CoA (R08093, EC 4.2.1.17). Catalysed by enoyl-CoA hydratase: FE840_006275; 3-hydroxyacyl-CoA dehydrogenase / enoyl-CoA hydratase / 3-hydroxybutyryl-CoA epimerase: FE840_006985.
- 3-Hydroxy-5-methylhex-4-enoyl-CoA <=> 5-Methyl-3-oxo-4-hexenoyl-CoA. 3-Hydroxy-5-methylhex-4-enoyl-CoA + NAD+ <=> 5-Methyl-3-oxo-4-hexenoyl-CoA + NADH + H+ (R08094, EC 1.1.1.35). Catalysed by 3-hydroxyacyl-CoA dehydrogenase / enoyl-CoA hydratase / 3-hydroxybutyryl-CoA epimerase: FE840_006985.
- O-Phospho-L-serine <=> 3-Phosphonooxypyruvate. O-Phospho-L-serine + 2-Oxoglutarate <=> 3-Phosphonooxypyruvate + L-Glutamate (R04173, EC 2.6.1.52). Catalysed by phosphoserine aminotransferase: FE840_017260.
- 2,3,4,5-Tetrahydrodipicolinate <=> (2S,4S)-4-Hydroxy-2,3,4,5-tetrahydrodipicolinate. 2,3,4,5-Tetrahydrodipicolinate + NAD+ + H2O <=> (2S,4S)-4-Hydroxy-2,3,4,5-tetrahydrodipicolinate + NADH + H+ (R04198, EC 1.17.1.8). Catalysed by 4-hydroxy-tetrahydrodipicolinate reductase: FE840_005535.
- 2,3,4,5-Tetrahydrodipicolinate <=> (2S,4S)-4-Hydroxy-2,3,4,5-tetrahydrodipicolinate. 2,3,4,5-Tetrahydrodipicolinate + NADP+ + H2O <=> (2S,4S)-4-Hydroxy-2,3,4,5-tetrahydrodipicolinate + NADPH + H+ (R04199, EC 1.17.1.8). Catalysed by 4-hydroxy-tetrahydrodipicolinate reductase: FE840_005535.
- 2,3,4,5-Tetrahydrodipicolinate <=> N-Succinyl-2-L-amino-6-oxoheptanedioate. Succinyl-CoA + 2,3,4,5-Tetrahydrodipicolinate + H2O <=> CoA + N-Succinyl-2-L-amino-6-oxoheptanedioate (R04365, EC 2.3.1.117). Catalysed by 2,3,4,5-tetrahydropyridine-2,6-dicarboxylate N-succinyltransferase: dapD (FE840_006565).
- N-Succinyl-LL-2,6-diaminoheptanedioate <=> N-Succinyl-2-L-amino-6-oxoheptanedioate. N-Succinyl-LL-2,6-diaminoheptanedioate + 2-Oxoglutarate <=> N-Succinyl-2-L-amino-6-oxoheptanedioate + L-Glutamate (R04475, EC 2.6.1.17). Catalysed by acetylornithine/N-succinyldiaminopimelate aminotransferase: FE840_006835.
- 3-Sulfocatechol <=> 2-Hydroxymuconate. 3-Sulfocatechol + Oxygen + H2O <=> 2-Hydroxymuconate + Sulfite (R07795, EC 1.13.11.2). Catalysed by catechol 2,3-dioxygenase: FE840_008475.
- Chloroacetaldehyde <=> Chloroacetic acid. Chloroacetaldehyde + NAD+ + H2O <=> Chloroacetic acid + NADH + H+ (R05286, EC 1.2.1.3). Catalysed by aldehyde dehydrogenase (NAD+): FE840_017115.
- Chloroacetic acid <=> Glycolate. Chloroacetic acid + H2O <=> Glycolate + Hydrochloric acid (R05287, EC 3.8.1.2). Catalysed by 2-haloacid dehalogenase: FE840_009180, FE840_009685.
- trans-3-Chloro-2-propene-1-ol <=> trans-3-Chloroallyl aldehyde. trans-3-Chloro-2-propene-1-ol + NAD+ <=> trans-3-Chloroallyl aldehyde + NADH + H+ (R05233, EC 1.1.1.1). Catalysed by alcohol dehydrogenase: FE840_014205; S-(hydroxymethyl)glutathione dehydrogenase / alcohol dehydrogenase: FE840_014045; alcohol dehydrogenase, propanol-preferring: adhP.
- trans-3-Chloroallyl aldehyde <=> trans-3-Chloroacrylic acid. trans-3-Chloroallyl aldehyde + H2O <=> trans-3-Chloroacrylic acid + 2 H+ (R05237, EC 1.2.1.3). Catalysed by aldehyde dehydrogenase (NAD+): FE840_017115.
- cis-3-Chloro-2-propene-1-ol <=> cis-3-Chloroallyl aldehyde. cis-3-Chloro-2-propene-1-ol + NAD+ <=> cis-3-Chloroallyl aldehyde + NADH + H+ (R05234, EC 1.1.1.1). Catalysed by alcohol dehydrogenase: FE840_014205; S-(hydroxymethyl)glutathione dehydrogenase / alcohol dehydrogenase: FE840_014045; alcohol dehydrogenase, propanol-preferring: adhP.
- cis-3-Chloroallyl aldehyde <=> cis-3-Chloroacrylic acid. cis-3-Chloroallyl aldehyde + H2O <=> cis-3-Chloroacrylic acid + 2 H+ (R05238, EC 1.2.1.3). Catalysed by aldehyde dehydrogenase (NAD+): FE840_017115.
- 3-Vinylcatechol <=> 2-Hydroxy-6-oxoocta-2,4,7-trienoate. 3-Vinylcatechol + Oxygen <=> 2-Hydroxy-6-oxoocta-2,4,7-trienoate (R05404, EC 1.13.11.2). Catalysed by catechol 2,3-dioxygenase: FE840_008475.
- Phenylpropanoate <=> cis-3-(Carboxy-ethyl)-3,5-cyclo-hexadiene-1,2-diol. Phenylpropanoate + Oxygen + NADH + H+ <=> cis-3-(Carboxy-ethyl)-3,5-cyclo-hexadiene-1,2-diol + NAD+ (R06782, EC 1.14.12.19). Catalysed by 3-phenylpropionate/trans-cinnamate dioxygenase ferredoxin reductase component: FE840_010460, FE840_019565.
- 4-Chlorocatechol <=> 5-Chloro-2-hydroxymuconic semialdehyde. 4-Chlorocatechol + Oxygen <=> 5-Chloro-2-hydroxymuconic semialdehyde (R05406, EC 1.13.11.2). Catalysed by catechol 2,3-dioxygenase: FE840_008475.
- Lactoyl-CoA <=> (S)-Lactate. Lactoyl-CoA + Acetate <=> (S)-Lactate + Acetyl-CoA (R05508, EC 2.8.3.1). Catalysed by propionate CoA-transferase: FE840_019805.
- Hydroxyatrazine <=> N-Isopropylammelide. Hydroxyatrazine + H2O <=> N-Isopropylammelide + Ethylamine (R05559, EC 3.5.4.43). Catalysed by hydroxydechloroatrazine ethylaminohydrolase: FE840_020510.
- Urea-1-carboxylate <=> CO2. Urea-1-carboxylate + H2O <=> 2 CO2 + 2 Ammonia (R00005, EC 3.5.1.54). Catalysed by allophanate hydrolase: atzF (FE840_017920).
- Biuret <=> Urea-1-carboxylate. Biuret + H2O <=> Urea-1-carboxylate + Ammonia (R05563, EC 3.5.1.84). Catalysed by biuret amidohydrolase: FE840_020425, FE840_020435.
- 2-Chloro-4-hydroxy-6-amino-1,3,5-triazine <=> Ammelide. 2-Chloro-4-hydroxy-6-amino-1,3,5-triazine + H2O <=> Ammelide + Hydrochloric acid (R06966, EC 3.5.4.43). Catalysed by hydroxydechloroatrazine ethylaminohydrolase: FE840_020510.
- D-Mannonate <=> 2-Dehydro-3-deoxy-D-gluconate. D-Mannonate <=> 2-Dehydro-3-deoxy-D-gluconate + H2O (R05606, EC 4.2.1.8). Catalysed by mannonate dehydratase: uxuA (FE840_017630).
- Ferulate <=> Feruloyl-CoA. Ferulate + CoA + ATP <=> Feruloyl-CoA + Products of ATP breakdown (R05744, EC 6.2.1.34). Catalysed by trans-feruloyl-CoA synthase: FE840_020145.
- 1-Hydroxymethylnaphthalene <=> 1-Naphthaldehyde. 1-Hydroxymethylnaphthalene + NAD+ <=> 1-Naphthaldehyde + NADH + H+ (R06917, EC 1.1.1.1). Catalysed by alcohol dehydrogenase: FE840_014205; S-(hydroxymethyl)glutathione dehydrogenase / alcohol dehydrogenase: FE840_014045; alcohol dehydrogenase, propanol-preferring: adhP.
- (2-Naphthyl)methanol <=> 2-Naphthaldehyde. (2-Naphthyl)methanol + NAD+ <=> 2-Naphthaldehyde + NADH + H+ (R06927, EC 1.1.1.1). Catalysed by alcohol dehydrogenase: FE840_014205; S-(hydroxymethyl)glutathione dehydrogenase / alcohol dehydrogenase: FE840_014045; alcohol dehydrogenase, propanol-preferring: adhP.
- 2-Phenylacetamide <=> Phenylacetic acid. 2-Phenylacetamide + H2O <=> Phenylacetic acid + Ammonia (R02540, EC 3.5.1.4). Catalysed by amidase: FE840_010430, FE840_015975, FE840_019120.
- Benzamide <=> Benzoate. Benzamide + H2O <=> Benzoate + Ammonia (R05590, EC 3.5.1.4). Catalysed by amidase: FE840_010430, FE840_015975, FE840_019120.
- L-Fucose <=> L-Fucono-1,5-lactone. L-Fucose + NAD+ <=> L-Fucono-1,5-lactone + NADH + H+ (R08926, EC 1.1.1.122). Catalysed by D-threo-aldose 1-dehydrogenase: FE840_003790.
- 2-Dehydro-3-deoxy-L-fuconate <=> 2,4-Diketo-3-deoxy-L-fuconate. 2-Dehydro-3-deoxy-L-fuconate + NAD+ <=> 2,4-Diketo-3-deoxy-L-fuconate + NADH + H+ (R10690, EC 1.1.1.434). Catalysed by 2-dehydro-3-deoxy-L-fuconate 4-dehydrogenase: FE840_001705, FE840_013925.
- 1D-chiro-Inositol <=> 1-Keto-D-chiro-inositol. 1D-chiro-Inositol + NAD+ <=> 1-Keto-D-chiro-inositol + NADH + H+ (R09951, EC 1.1.1.369). Catalysed by myo-inositol 2-dehydrogenase / D-chiro-inositol 1-dehydrogenase: iolG.
- 1-Keto-D-chiro-inositol <=> 2,4,6/3,5-Pentahydroxycyclohexanone (R09952, EC 5.3.99.11). Catalysed by 2-keto-myo-inositol isomerase: FE840_019585.
- Guanidine <=> Carboxyguanidine. ATP + Guanidine + HCO3- <=> ADP + Orthophosphate + Carboxyguanidine (R13626, EC 6.3.4.26). Catalysed by urea/guanidine carboxylase: FE840_017925.

Other genes on the map:
- kduI (FE840_001990): 5-dehydro-4-deoxy-D-glucuronate isomerase [K01815; EC 5.3.1.17]
- FE840_003795: ribose ABC transporter [K02431; EC 5.1.3.29]
- FE840_006670: transporter [K02431; EC 5.1.3.29]

Modules complete in this genome:
- Pentose phosphate pathway (Pentose phosphate cycle) (M00004)
- Pentose phosphate pathway, oxidative phase, glucose-6P => ribulose-5P (M00006)
- Pentose phosphate pathway, non-oxidative phase, fructose-6P => ribose-5P (M00007)
- Entner-Doudoroff pathway, glucose-6P => glyceraldehyde-3P + pyruvate (M00008)
- Assimilatory nitrate reduction, nitrate => ammonia (M00531)
- Phosphate acetyltransferase-acetate kinase pathway, acetyl-CoA => acetate (M00579)
- CAM (Crassulacean acid metabolism), light (M00169)

Related pathways:
- Glycolysis / Gluconeogenesis; Citrate cycle (TCA cycle); Pentose phosphate pathway; Fructose and mannose metabolism; Ascorbate and aldarate metabolism; Purine metabolism; Glycine, serine and threonine metabolism; Lysine biosynthesis; Lysine degradation; Tyrosine metabolism; Phenylalanine metabolism; Chlorocyclohexane and chlorobenzene degradation; Benzoate degradation; Phosphonate and phosphinate metabolism; Inositol phosphate metabolism; Pyruvate metabolism; Xylene degradation; Chloroalkane and chloroalkene degradation; Naphthalene degradation; Aminobenzoate degradation; Glyoxylate and dicarboxylate metabolism; Nitrotoluene degradation; Styrene degradation; Methane metabolism; Carbon fixation by Calvin cycle; Other carbon fixation pathways; Vitamin B6 metabolism; Nicotinate and nicotinamide metabolism; Atrazine degradation; Pinene, camphor and geraniol degradation; Nitrogen metabolism; Sulfur metabolism; Caprolactam degradation
